KBase model GCF_001484935.1: Cofactor and Prosthetic Group Biosynthesis
Organism: Acinetobacter johnsonii XBB1
4 reactions and 6 genes.
The model file names no subsystems; reactions are grouped by the subsystem or pathway that their identifiers have in BiGG, VMH, KEGG or MetaCyc, so a group may be only a fragment of its pathway.

1. Biotin synthase (rxn08180_c0), EC 2.8.1.6
   S-Adenosyl-L-methionine + S + Dethiobiotin → L-Methionine + H+ + BIOT + 5'-Deoxyadenosine  (cytosol)
   Genes: RZ95_RS06960 and RZ95_RS05500

2. 2C-methyl-D-erythritol 2,4 cyclodiphosphate dehydratase (rxn05293_c0)
   NADH + H+ + 2-C-methyl-D-erythritol2-4-cyclodiphosphate → H2O + NAD + 1-Hydroxy-2-methyl-2-butenyl 4-diphosphate  (cytosol)
   Genes: RZ95_RS02610

3. thiazole phosphate synthesis (rxn09310_c0)
   ATP + L-Tyrosine + L-Cysteine + 1-deoxy-D-xylulose5-phosphate → H2O + CO2 + PPi + AMP + L-Alanine + 2 H+ + 4-Methyl-5--2-phosphoethyl-thiazole + 4-Hydroxy-benzylalcohol  (cytosol)
   Genes: RZ95_RS05560 and RZ95_RS17050 and RZ95_RS05565

4. S-adenosylmethione:2-demethylmenaquinone methyltransferase (rxn10094_c0)
   S-Adenosyl-L-methionine + 2-Demethylmenaquinone 8 → S-Adenosyl-homocysteine + H+ + Menaquinone 8  (cytosol)

Genes: RZ95_RS06960, RZ95_RS05500, RZ95_RS02610, RZ95_RS05560, RZ95_RS17050, RZ95_RS05565